Exchange and demand reactions in Moraxella catarrhalis BBH18
Subsystem of KBase model GCF_000092265.1, a genome-scale metabolic model of Moraxella catarrhalis BBH18. It holds 65 reactions.

Boundary reactions, extracellular space, leaves the system: CO2; Gly-Gln; L-Alanine; Gly-Tyr; L-Arginine; Gly-Phe; ARSENOBETAINE; ala-L-asp-L; BET; Gly-Cys; Gly-Leu; ala-L-glu-L; Thiamin; Nitrate; D-Methionine; Hg2+; gly-glu-L; met-L-ala-L; L-Lactate; 2-Oxoglutarate; Nicotinamide ribonucleotide; Nitrite; L-methionine R-oxide; Ala-His; Uracil; Gly-Met; Cys-Gly; Spermidine; H2S2O3; ala-L-Thr-L; L-Malate; Ala-Gln; Cd2+; gly-pro-L; L-alanylglycine; Ala-Leu; gly-asn-L; L-Methionine S-oxide; L-Glutamate; L-Histidine; PPi; Putrescine; Pb; gly-asp-L; L-Methionine; L-Proline.
Boundary reactions, extracellular space, both ways: Co2+; Zn2+; Mg; Mn2+; Cl-; fe3; D-Glucose; NH3; Na+; Phosphate; Ca2+; K+; O2; H+; H2O; Cu2+; Sulfate.
Boundary reactions, cytosol, leaves the system: S-Adenosyl-4-methylthio-2-oxobutanoate; Biomass.